Organism: Homo sapiens
Category: Metabolic

Reactions:
1. NADH + Dihydroxyacetone phosphate + Hydrogen Ion => NAD + Glycerol 3-phosphate; catalyst: Glycerol-3-phosphate dehydrogenase [NAD(+)], cytoplasmic (GPD1)
2. Palmityl-CoA + Glycerol 3-phosphate => Coenzyme A + LPA(16:0/0:0); catalyst: Glycerol-3-phosphate acyltransferase 1, mitochondrial (GPAM)
3. Dihomo-gamma-Linolenoyl-CoA + LPA(16:0/0:0) => Coenzyme A + PA(16:0/20:3(8Z,11Z,14Z)); catalyst: 1-acyl-sn-glycerol-3-phosphate acyltransferase alpha (AGPAT1)
4. Water + PA(16:0/20:3(8Z,11Z,14Z)) => DG(16:0/20:3(8Z,11Z,14Z)/0:0) + Phosphate; catalyst: Phosphatidate phosphatase LPIN1 (LPIN1)
5. DG(16:0/20:3(8Z,11Z,14Z)/0:0) + Adrenoyl-CoA => Coenzyme A + TG(16:0/20:3(8Z,11Z,14Z)/22:4(7Z,10Z,13Z,16Z)); catalyst: Diacylglycerol O-acyltransferase 1 (DGAT1)

Linked pathways:
Glycolysis via Dihydroxyacetone phosphate

Proteins:
Glycerol-3-phosphate acyltransferase 1, mitochondrial (GPAM, Q9HCL2); Glycerol-3-phosphate dehydrogenase [NAD(+)], cytoplasmic (GPD1, P21695); 1-acyl-sn-glycerol-3-phosphate acyltransferase alpha (AGPAT1, Q99943); Diacylglycerol O-acyltransferase 1 (DGAT1, O75907); Phosphatidate phosphatase LPIN1 (LPIN1, Q14693)

Metabolites:
Adrenoyl-CoA; Coenzyme A; DG(16:0/20:3(8Z,11Z,14Z)/0:0); Dihomo-gamma-Linolenoyl-CoA; Dihydroxyacetone phosphate; Glycerol 3-phosphate; Hydrogen Ion; LPA(16:0/0:0); NAD; NADH; PA(16:0/20:3(8Z,11Z,14Z)); Palmityl-CoA; Phosphate; TG(16:0/20:3(8Z,11Z,14Z)/22:4(7Z,10Z,13Z,16Z)); Water

Summary:
A triglyceride (TG, triacylglycerol, TAG, or triacylglyceride) is an ester derived from glycerol and three fatty acids. Triglycerides are the main constituents of body fat in humans and other animals, as well as vegetable fat. They are also present in the blood to enable the bidirectional transference of adipose fat and blood glucose from the liver, and are a major component of human skin oils. (Wikipedia) De novo biosynthesis of triglycerides is also known as the phosphatidic acid pathway, and it is mainly associated with the liver and adipose tissue. All membrane-localized enzymes are coloured dark green in the image. First, dihydroxyacetone phosphate (or glycerone phosphate) from glycolysis is used by the cytosolic enzyme glycerol-3-phosphate dehydrogenase [NAD(+)] to synthesize sn-glycerol 3-phosphate. Second, the mitochondrial outer membrane enzyme glycerol-3-phosphate acyltransferase esterifies an acyl-group to the sn-1 position of sn-glycerol 3-phosphate to form 1-acyl-sn-glycerol 3-phosphate (lysophosphatidic acid or LPA). The next three steps are localized to the endoplasmic reticulum membrane. The enzyme 1-acyl-sn-glycerol-3-phosphate acyltransferase converts LPA into phosphatidic acid (1,2-diacyl-sn-glycerol 3-phosphate) by esterifying an acyl-group to the sn-2 position of the glycerol backbone. Next, magnesium-dependent phosphatidate phosphatase catalyzes the conversion of phosphatidic acid into diacylglycerol. Last, the enzyme diacylglycerol O-acyltransferase synthesizes triacylglycerol from diacylglycerol and a fatty acyl-CoA.

References:
PMID 18238778, PMID 21873652, PMID 16214399, PMID 8944226, PMID 24549054, PMID 7772607, PMID 14702039, PMID 17974005

Pathway: De Novo Triacylglycerol Biosynthesis TG(16:0/20:3(8Z,11Z,14Z)/22:4(7Z,10Z,13Z,16Z)) (SMP0032807, PW033707)